bin76.mdl (vicru93/Community-scale-metabolic-modelling-in-AD): Transport
Organism: an organism or community that the file does not name
35 reactions and 36 genes.
The model file names no subsystems; reactions are grouped by the subsystem or pathway that their identifiers have in BiGG, VMH, KEGG or MetaCyc, so a group may be only a fragment of its pathway.

- H+ [extracellular space] + Adenosine [extracellular space] <-> H+ [cytosol] + Adenosine [cytosol]. ADNt2r, encoded by bin76.fa_assembly.RAST.CDS.1276 and bin76.fa_assembly.RAST.CDS.1276_mRNA. MetaNetX MNXR95461.
- H+ [extracellular space] + Fumarate [extracellular space] <-> H+ [cytosol] + Fumarate [cytosol]. Transport of dicarboxylates, extracellular (EC 2.A.56.-.-), encoded by bin76.fa_assembly.RAST.CDS.608 and bin76.fa_assembly.RAST.CDS.608_mRNA. MetaNetX MNXR99713.
- H2O [cytosol] + ATP [cytosol] + Pb [cytosol] -> ADP [cytosol] + Phosphate [cytosol] + H+ [cytosol] + Pb [extracellular space]. Lead (Pb+2) ABC transporter, encoded by bin76.fa_assembly.RAST.CDS.1279 and bin76.fa_assembly.RAST.CDS.1278. MetaNetX MNXR136339.
- PPi [cytosol] + H+ [cytosol] -> PPi [extracellular space] + H+ [extracellular space]. phosphate ABC transporter permease protein, encoded by bin76.fa_assembly.RAST.CDS.1216_mRNA and bin76.fa_assembly.RAST.CDS.1372 and bin76.fa_assembly.RAST.CDS.1372_mRNA and bin76.fa_assembly.RAST.CDS.1216. MetaNetX MNXR136581.
- H+ [extracellular space] + Inosine [extracellular space] <-> H+ [cytosol] + Inosine [cytosol]. INSt2r, encoded by bin76.fa_assembly.RAST.CDS.1276 and bin76.fa_assembly.RAST.CDS.1276_mRNA. MetaNetX MNXR100850.
- H+ [extracellular space] + Cytidine [extracellular space] <-> H+ [cytosol] + Cytidine [cytosol]. Transport of cytidine, extracellular, encoded by bin76.fa_assembly.RAST.CDS.1276 and bin76.fa_assembly.RAST.CDS.1276_mRNA. MetaNetX MNXR97044.
- H+ [extracellular space] + chromate [cytosol] <-> H+ [cytosol] + chromate [extracellular space]. chromate transport out via proton antiport (EC 2.A.51.-.-), encoded by bin76.fa_assembly.RAST.CDS.316 and bin76.fa_assembly.RAST.CDS.317_mRNA and bin76.fa_assembly.RAST.CDS.316_mRNA and bin76.fa_assembly.RAST.CDS.317. MetaNetX MNXR96913.
- H2O [cytosol] + ATP [cytosol] + Phosphate [extracellular space] -> ADP [cytosol] + 2 Phosphate [cytosol] + H+ [cytosol]. phosphate-transporting ATPase (EC 3.6.3.27, 7.3.2.1), encoded by (bin76.fa_assembly.RAST.CDS.202 and bin76.fa_assembly.RAST.CDS.203_mRNA and bin76.fa_assembly.RAST.CDS.202_mRNA and bin76.fa_assembly.RAST.CDS.201_mRNA and bin76.fa_assembly.RAST.CDS.203 and bin76.fa_assembly.RAST.CDS.204 and bin76.fa_assembly.RAST.CDS.201 and bin76.fa_assembly.RAST.CDS.204_mRNA) or (bin76.fa_assembly.RAST.CDS.1118_mRNA and bin76.fa_assembly.RAST.CDS.1118). MetaNetX MNXR102870.
- H2O [cytosol] + ATP [cytosol] + Gly-Cys [extracellular space] -> ADP [cytosol] + Phosphate [cytosol] + H+ [cytosol] + Gly-Cys [cytosol]. Gly-Cys ABC transporters (EC 3.A.1.5.-), encoded by bin76.fa_assembly.RAST.CDS.1546. MetaNetX MNXR137158.
- H+ [extracellular space] + K+ [extracellular space] + Cd2+ [cytosol] <-> H+ [cytosol] + K+ [cytosol] + Cd2+ [extracellular space]. cadminum transport out via antiport, encoded by bin76.fa_assembly.RAST.CDS.648_mRNA and bin76.fa_assembly.RAST.CDS.1650_mRNA and bin76.fa_assembly.RAST.CDS.648 and bin76.fa_assembly.RAST.CDS.1650. MetaNetX MNXR96498.
- H+ [extracellular space] + D-Malate [extracellular space] <-> H+ [cytosol] + D-Malate [cytosol]. D-malate transport in via proton symport, encoded by bin76.fa_assembly.RAST.CDS.608 and bin76.fa_assembly.RAST.CDS.608_mRNA. MetaNetX MNXR101366.
- Sulfate [extracellular space] + H+ [extracellular space] <-> Sulfate [cytosol] + H+ [cytosol]. sulfate transport in via proton symport (EC 2.A.53.-.-), encoded by bin76.fa_assembly.RAST.CDS.1419 and bin76.fa_assembly.RAST.CDS.1419_mRNA. MetaNetX MNXR104466.
- H+ [extracellular space] + Uracil [extracellular space] <-> H+ [cytosol] + Uracil [cytosol]. Uracil permease (EC 2.A.40.-.-), encoded by bin76.fa_assembly.RAST.CDS.380 or bin76.fa_assembly.RAST.CDS.380. MetaNetX MNXR105148.
- Cl- [extracellular space] <-> Cl- [cytosol]. chloride (Cl-1) transport via diffusion (extracellular to periplasm), encoded by bin76.fa_assembly.RAST.CDS.795 and bin76.fa_assembly.RAST.CDS.795_mRNA. MetaNetX MNXR96797.
- MTTL [extracellular space] <-> MTTL [cytosol]. Methanethiol Transport, no gene assigned. MetaNetX MNXR96663.
- H+ [extracellular space] + Tetrathionate [extracellular space] <-> H+ [cytosol] + Tetrathionate [cytosol]. Tetrathionate transport in via proton symport, no gene assigned. MetaNetX MNXR135015.
- Formate [extracellular space] + H+ [extracellular space] <-> Formate [cytosol] + H+ [cytosol]. formate transport in via proton symport, no gene assigned. MetaNetX MNXR99621.
- H2O [cytosol] + ATP [cytosol] + fe3 [extracellular space] -> ADP [cytosol] + Phosphate [cytosol] + H+ [cytosol] + fe3 [cytosol]. ATP phosphohydrolase (ferric-ion-transporting) (EC 3.6.3.30), no gene assigned. Rhea 12333; MetaNetX MNXR99525.
- H2 [cytosol] <-> H2 [extracellular space]. hydrogen transport via diffusion (extracellular to periplasm), no gene assigned. MetaNetX MNXR100495.
- H+ [extracellular space] + D-Lactate [extracellular space] <-> H+ [cytosol] + D-Lactate [cytosol]. D-lactate transport via proton symport (periplasm), no gene assigned. MetaNetX MNXR97838.
- H+ [extracellular space] + 4-Hydroxybenzoate [extracellular space] -> 4-Hydroxybenzoate [cytosol] + H+ [cytosol]. 4-Hydroxybenzoate transport via proton symport, no gene assigned. MetaNetX MNXR105109.
- GSH [extracellular space] + H+ [extracellular space] -> GSH [cytosol] + H+ [cytosol]. Glutathione transport via proton symport, no gene assigned. MetaNetX MNXR137062.
- H+ [extracellular space] + Citrate [extracellular space] + Co2+ [extracellular space] -> H+ [cytosol] + Citrate [cytosol] + Co2+ [cytosol]. citrate transport in via Co complex, no gene assigned. MetaNetX MNXR96743.
- L-Serine [extracellular space] + H+ [extracellular space] -> L-Serine [cytosol] + H+ [cytosol]. SERt2 (EC 2.A.42.-.-), no gene assigned. MetaNetX MNXR104352.
- H+ [extracellular space] + Riboflavin [extracellular space] -> H+ [cytosol] + Riboflavin [cytosol]. riboflavin transport in via proton symport, no gene assigned. MetaNetX MNXR104030.
- H2O [cytosol] + ATP [cytosol] + 2 Citrate [extracellular space] + fe3 [extracellular space] -> ADP [cytosol] + Phosphate [cytosol] + H+ [cytosol] + 2 Citrate [cytosol] + fe3 [cytosol]. iron (III) dicitrate transport via ABC system, no gene assigned. MetaNetX MNXR99538.
- H+ [extracellular space] + Chorismate [extracellular space] -> H+ [cytosol] + Chorismate [cytosol]. chorismate transport in/out via proton symport, no gene assigned. MetaNetX MNXR96710.
- Mn2+ [extracellular space] + H+ [extracellular space] + Citrate [extracellular space] -> Mn2+ [cytosol] + H+ [cytosol] + Citrate [cytosol]. citrate transport in via Mn complex, no gene assigned. MetaNetX MNXR96741.
- H+ [extracellular space] + Citrate [extracellular space] + Mg [extracellular space] -> H+ [cytosol] + Citrate [cytosol] + Mg [cytosol]. Citrate-Mg2+:H+ symporter, no gene assigned. MetaNetX MNXR96740.
- H+ [extracellular space] + Folate [extracellular space] -> H+ [cytosol] + Folate [cytosol]. folate transport via proton simport, no gene assigned. MetaNetX MNXR99612.
- H+ [extracellular space] + GMP [extracellular space] -> H+ [cytosol] + GMP [cytosol]. GMP transport via proton symport, no gene assigned. MetaNetX MNXR100385.
- H2O [cytosol] + ATP [cytosol] + Cu2+ [extracellular space] -> ADP [cytosol] + Phosphate [cytosol] + Cu2+ [cytosol] + H+ [cytosol]. Copper transport via ABC system, encoded by bin76.fa_assembly.RAST.CDS.1279 and bin76.fa_assembly.RAST.CDS.1278. MetaNetX MNXR96952.
- H2O [cytosol] + ATP [cytosol] + Cu2+ [cytosol] -> ADP [cytosol] + Phosphate [cytosol] + Cu2+ [extracellular space] + H+ [cytosol]. Copper-transporting ATPase (EC 3.6.3.4, 3.6.3.-), encoded by bin76.fa_assembly.RAST.CDS.1279 and bin76.fa_assembly.RAST.CDS.1278. MetaNetX MNXR96950.
- Zn2+ [cytosol] + H+ [extracellular space] + K+ [extracellular space] <-> Zn2+ [extracellular space] + H+ [cytosol] + K+ [cytosol]. ZN2t4, encoded by bin76.fa_assembly.RAST.CDS.648_mRNA and bin76.fa_assembly.RAST.CDS.1650_mRNA and bin76.fa_assembly.RAST.CDS.648 and bin76.fa_assembly.RAST.CDS.1650. MetaNetX MNXR105279.
- Zn2+ [extracellular space] + H+ [extracellular space] <-> Zn2+ [cytosol] + H+ [cytosol]. Zn2+:proton symport, encoded by bin76.fa_assembly.RAST.CDS.908 and bin76.fa_assembly.RAST.CDS.908_mRNA.

Genes: bin76.fa_assembly.RAST.CDS.1276, bin76.fa_assembly.RAST.CDS.1276_mRNA, bin76.fa_assembly.RAST.CDS.608, bin76.fa_assembly.RAST.CDS.608_mRNA, bin76.fa_assembly.RAST.CDS.1279, bin76.fa_assembly.RAST.CDS.1278, bin76.fa_assembly.RAST.CDS.1216_mRNA, bin76.fa_assembly.RAST.CDS.1372, bin76.fa_assembly.RAST.CDS.1372_mRNA, bin76.fa_assembly.RAST.CDS.1216, bin76.fa_assembly.RAST.CDS.316, bin76.fa_assembly.RAST.CDS.317_mRNA, bin76.fa_assembly.RAST.CDS.316_mRNA, bin76.fa_assembly.RAST.CDS.317, bin76.fa_assembly.RAST.CDS.202, bin76.fa_assembly.RAST.CDS.203_mRNA, bin76.fa_assembly.RAST.CDS.202_mRNA, bin76.fa_assembly.RAST.CDS.201_mRNA, bin76.fa_assembly.RAST.CDS.203, bin76.fa_assembly.RAST.CDS.204, bin76.fa_assembly.RAST.CDS.201, bin76.fa_assembly.RAST.CDS.204_mRNA, bin76.fa_assembly.RAST.CDS.1118_mRNA, bin76.fa_assembly.RAST.CDS.1118, bin76.fa_assembly.RAST.CDS.1546, bin76.fa_assembly.RAST.CDS.648_mRNA, bin76.fa_assembly.RAST.CDS.1650_mRNA, bin76.fa_assembly.RAST.CDS.648, bin76.fa_assembly.RAST.CDS.1650, bin76.fa_assembly.RAST.CDS.1419, bin76.fa_assembly.RAST.CDS.1419_mRNA, bin76.fa_assembly.RAST.CDS.380, bin76.fa_assembly.RAST.CDS.795, bin76.fa_assembly.RAST.CDS.795_mRNA, bin76.fa_assembly.RAST.CDS.908, bin76.fa_assembly.RAST.CDS.908_mRNA